One subsystem of AGORA2 Bacillus cereus VDM062, a genome-scale metabolic model of Bacillus cereus VDM062, version 2.01: 16 reactions and 33 genes.

- 5-amino-1-(5-phospho-D-ribosyl)imidazole-4-carboxylate + H+ -> 5-amino-1-(5-phospho-D-ribosyl)imidazole + CO2 in the cytosol. 5aizc decarboxylase (EC 4.1.1.21), encoded by (IKS_RS26725 and IKS_RS26720) or IKS_RS26720 or IKS_RS26725.
- 5-Hydroxyisourate + H2O <-> 5-Hydroxy-2-oxo-4-ureido-2,5-dihydro-1H-imidazole-5-carboxylate + H+ in the cytosol. 5-Hydroxyisourate amidohydrolase, encoded by IKS_RS09660 or WP_002088243.1 or WP_002191032.1.
- Adenosine + H2O -> Adenine + D-ribose in the cytosol. adenosine hydrolase (EC 3.2.2.8), encoded by IKS_RS14405 or IKS_RS11500 or IKS_RS16795 or IKS_RS03540 or IKS_RS15485 or IKS_RS19405 or WP_002192838.1 or WP_002192288.1.
- 2-deoxyadenosine + phosphate <-> 2-Deoxy-D-ribose 1-phosphate + Adenine in the cytosol. Purine-Nucleoside Phosphorylase (Deoxyadenosine) (EC 2.4.2.1), encoded by (IKS_RS04375 or IKS_RS08670 or IKS_RS21170) or (WP_000110704.1 or WP_001078443.1).
- Deoxyguanosine + phosphate <-> 2-Deoxy-D-ribose 1-phosphate + Guanine in the cytosol. Purine-Nucleoside Phosphorylase (Deoxyguanosine) (EC 2.4.2.1, 2.4.2.4), encoded by (IKS_RS04375 or IKS_RS08670 or IKS_RS21170) or (WP_000110704.1 or WP_001078443.1).
- Deoxyinosine + phosphate <-> 2-Deoxy-D-ribose 1-phosphate + Hypoxanthine in the cytosol. Purine-Nucleoside Phosphorylase (Deoxyinosine) (EC 2.4.2.1, 2.4.2.4), encoded by (IKS_RS21170 or IKS_RS04375 or IKS_RS08670) or (WP_000110704.1 or WP_001078443.1).
- Inosine + phosphate <-> Hypoxanthine + alpha-D-Ribose 1-phosphate in the cytosol. Purine-Nucleoside Phosphorylase (Inosine) (EC 2.4.2.1, 2.4.2.15), encoded by (IKS_RS04375 or IKS_RS08670 or IKS_RS21170) or (WP_001078443.1 or WP_000110704.1) or WP_002034160.1.
- Nebularine + phosphate <-> Purine + alpha-D-Ribose 1-phosphate in the cytosol. Purine nucleoside:orthophosphate ribosyltransferase, encoded by WP_001078443.1 or WP_000110704.1.
- Guanosine + phosphate <-> Guanine + alpha-D-Ribose 1-phosphate in the cytosol. Purine-Nucleoside Phosphorylase (Guanosine) (EC 2.4.2.1, 2.4.2.15), encoded by (IKS_RS21170 or IKS_RS08670 or IKS_RS04375) or (WP_000110704.1 or WP_001078443.1) or WP_002034160.1.
- phosphate + Urate-3-ribonucleoside <-> alpha-D-Ribose 1-phosphate + Urate in the cytosol. Urate-3-ribonucleoside:orthophosphate D-ribosyltransferase, encoded by WP_002192600.1 or WP_002189211.1 or IKS_RS08675 or IKS_RS19360.
- allantoate + H2O <-> (-)-Ureidoglycolate + Urea in the cytosol. Allantoate amidinohydrolase (EC 3.5.3.4), encoded by WP_002128542.1.
- H2O + Ureidoglycine <-> Ammonium + (-)-Ureidoglycolate in the cytosol. Ureidoglycine aminohydrolase (EC 3.5.3.26), encoded by WP_002190303.1 or WP_002192747.1.
- H2O + IMP -> Inosine + phosphate in the cytosol. 5-Nucleotidase (IMP) (EC 3.1.3.5, 3.1.3.99), encoded by WP_033733055.1 or IKS_RS08600.
- 5-Ureido-4-imidazole carboxylate + H2O + 2 H+ <-> 4-Amino-5-imidazolecarboxylic acid + CO2 + Ammonium in the cytosol. 5-Ureido-4-imidazole carboxylate hydrolase, encoded by WP_002190303.1 or WP_002192747.1.
- 5-Phospho-alpha-D-ribose 1-diphosphate + Xanthine -> Diphosphate + Xanthosine 5-phosphate in the cytosol. xanthine phosphoribosyltransferase (EC 2.4.2.22, 2.4.2.8), encoded by (IKS_RS04945 or IKS_RS01305) or (IKS_RS20665 or WP_002086571.1).
- H2O + O2 + Xanthine -> Hydrogen peroxide + Urate in the cytosol. Xanthine:Oxygen Oxidoreductase (EC 1.17.3.2), encoded by WP_002190371.1.

Genes: IKS_RS26725, IKS_RS26720, IKS_RS09660, WP_002088243.1, WP_002191032.1, IKS_RS14405, IKS_RS11500, IKS_RS16795, IKS_RS03540, IKS_RS15485, IKS_RS19405, WP_002192838.1, WP_002192288.1, WP_002128542.1, WP_033733055.1, IKS_RS08600, WP_001078443.1, WP_000110704.1, IKS_RS04375, IKS_RS08670, IKS_RS21170, WP_002034160.1, WP_002190303.1, WP_002192747.1, WP_002192600.1, WP_002189211.1, IKS_RS08675, IKS_RS19360, IKS_RS04945, IKS_RS01305, IKS_RS20665, WP_002086571.1, WP_002190371.1

Subsystem: Purine catabolism